One subsystem of AGORA2 Bifidobacterium animalis lactis CNCM I 2494, a genome-scale metabolic model of Bifidobacterium animalis lactis CNCM I 2494, version 2.01: 7 reactions and 6 genes.

1. Erythrose 4-phosphate dehydrogenase, EC 1.2.1.72
   D-Erythrose 4-phosphate + H2O + NAD+ <=> 4-Phospho-D-erythronate + 2 H+ + NADH  (cytosol)
   Genes: 1042403.6.peg.1173
   MetaNetX MNXR1822

2. Pyridoxine biosynthesis glutamine amidotransferase, EC 2.4.2.-
   Glyceraldehyde 3-phosphate + L-glutamine + D-ribulose 5-phosphate(2-) => L-glutamate + 3 H2O + H+ + phosphate + Pyridoxal 5-phosphate  (cytosol)
   Genes: 1042403.6.peg.1410 or 1042403.6.peg.1411
   MetaNetX MNXR79873

3. O-Phospho-4-hydroxy-L-threonine:2-oxoglutarate aminotransferase, EC 2.6.1.52
   L-glutamate + 2-Oxo-3-hydroxy-4-phosphobutanoate <=> 2-Oxoglutarate + O-Phospho-4-hydroxy-L-threonine  (cytosol)
   Genes: 1042403.6.peg.465
   MetaNetX MNXR32039

4. 4-Hydroxy-L-threonine synthase, EC 4.2.3.1
   H2O + O-Phospho-4-hydroxy-L-threonine => 4-Hydroxy-L-threonine + phosphate  (cytosol)
   Genes: 1042403.6.peg.754
   MetaNetX MNXR239

5. Pyridoxamine Kinase, EC 2.7.1.35
   ATP + Pyridoxamine => ADP + H+ + Pyridoxamine 5-phosphate  (cytosol)
   Genes: 1042403.6.peg.1072
   Rhea 25107; KEGG R02493; MetaNetX MNXR103357

6. Pyridoxal Kinase, EC 2.7.1.35
   ATP + Pyridoxal => ADP + H+ + Pyridoxal 5-phosphate  (cytosol)
   Genes: 1042403.6.peg.1072
   Rhea 10227; KEGG R00174; MetaNetX MNXR103361

7. Pyridoxine Kinase, EC 2.7.1.35
   ATP + Pyridoxine => ADP + H+ + Pyridoxine 5-phosphate  (cytosol)
   Genes: 1042403.6.peg.1072
   Rhea 25111; KEGG R01909; MetaNetX MNXR103362

Genes: 1042403.6.peg.754, 1042403.6.peg.1173, 1042403.6.peg.465, 1042403.6.peg.1410, 1042403.6.peg.1411, 1042403.6.peg.1072

Subsystem: Vitamin B6 metabolism